ATP-driven transport in an organism or community that the file does not name
Subsystem of SRR9206349.asm1 (Gibbons-Lab/2021_microbiome_course_data), a genome-scale metabolic model of an organism or community that the file does not name. It holds 10 reactions and 6 genes.
The model file names no subsystems; reactions are grouped by the subsystem or pathway that their identifiers have in BiGG, VMH, KEGG or MetaCyc, so a group may be only a fragment of its pathway.

reaction | equation | compartment | EC | gene rule | PMID
L-arginine transport via ABC system | L-Arginine [extracellular space] + ATP [cytosol] + H2O [cytosol] -> ADP [cytosol] + L-Arginine [cytosol] + H+ [cytosol] + Phosphate [cytosol] | several | 3.6.3.21 | k141_157_23 or k141_44_17 or k141_74_12 | -
L-asparagine transport via ABC system | L-Asparagine [extracellular space] + ATP [cytosol] + H2O [cytosol] -> ADP [cytosol] + L-Asparagine [cytosol] + H+ [cytosol] + Phosphate [cytosol] | several | - | k141_157_23 or k141_44_17 | -
Glycine transport via ABC system | ATP [cytosol] + Glycine [extracellular space] + H2O [cytosol] -> ADP [cytosol] + Glycine [cytosol] + H+ [cytosol] + Phosphate [cytosol] | several | - | k141_157_23 or k141_44_17 | -
L-lysine transport via ABC system | ATP [cytosol] + H2O [cytosol] + L-Lysine [extracellular space] -> ADP [cytosol] + H+ [cytosol] + L-Lysine [cytosol] + Phosphate [cytosol] | several | 3.6.3.21 | k141_157_23 or k141_44_17 | -
NAabc | ATP [cytosol] + H2O [cytosol] + Sodium [extracellular space] -> ADP [cytosol] + H+ [cytosol] + Sodium [cytosol] + Phosphate [cytosol] | several | - | k141_168_63 or k141_44_52 | -
PHEabc | ATP [cytosol] + H2O [cytosol] + L-Phenylalanine [extracellular space] -> ADP [cytosol] + H+ [cytosol] + L-Phenylalanine [cytosol] + Phosphate [cytosol] | several | - | k141_157_23 or k141_44_17 | -
L-serine transport via ABC system | ATP [cytosol] + H2O [cytosol] + L-Serine [extracellular space] -> ADP [cytosol] + H+ [cytosol] + Phosphate [cytosol] + L-Serine [cytosol] | several | - | k141_157_23 or k141_44_17 | -
L-threonine transport via ABC system | ATP [cytosol] + H2O [cytosol] + L-Threonine [extracellular space] -> ADP [cytosol] + H+ [cytosol] + Phosphate [cytosol] + L-Threonine [cytosol] | several | - | k141_157_23 or k141_179_29 or k141_44_17 | -
TRPabc | ATP [cytosol] + H2O [cytosol] + L-Tryptophan [extracellular space] -> ADP [cytosol] + H+ [cytosol] + Phosphate [cytosol] + L-Tryptophan [cytosol] | several | - | k141_157_23 or k141_44_17 | -
TYRabc | ATP [cytosol] + H2O [cytosol] + L-Tyrosine [extracellular space] -> ADP [cytosol] + H+ [cytosol] + Phosphate [cytosol] + L-Tyrosine [cytosol] | several | - | k141_157_23 or k141_44_17 | -

Genes: k141_157_23, k141_44_17, k141_74_12, k141_168_63, k141_44_52, k141_179_29